1349.244 (emmamglass/PATHGENN): Vitamin B6 metabolism
Organism: Streptococcus uberis
12 reactions and 7 genes.
The model file names no subsystems; reactions are grouped by the subsystem or pathway that their identifiers have in BiGG, VMH, KEGG or MetaCyc, so a group may be only a fragment of its pathway.
Gene identifiers with a prefix, such as bur:Bcep18194_B2855, appear to be sequence matches in KEGG and can belong to other species.

1. PYRIDOXINE-4-DEHYDROGENASE-RXN, EC 1.1.1.65
   Pyridoxol + NADP <=> Pyridoxal + NADPH + H+  (cytosol)
   Genes: bur:Bcep18194_B2855 or spib:G8759_09615

2. Rxnbwi-11.D, EC 2.7.1.35
   ATP + Pyridoxal <=> Pyridoxal phosphate + ADP + H+  (cytosol)
   Genes: sub:SUB0318

3. O-Phospho-4-hydroxy-L-threonine:2-oxoglutarate aminotransferase, EC 2.6.1.52
   4-(Phosphonooxy)-threonine + 2-Oxoglutarate <=> 2-Oxo-3-hydroxy-4-phosphobutanoate + L-Glutamate  (cytosol)
   Genes: sub:SUB0445

4. 2.7.1.35 (Plastidal), EC 2.7.1.-
   ATP + Pyridoxol <=> Pyridoxine phosphate + ADP + H+  (cytosol)
   Genes: sub:SUB0318

5. 1.4.3.5 (Plastidal)
   O2 + Pyridoxine phosphate => Pyridoxal phosphate + H2O2  (cytosol)
   Genes: stk:STP_1634

6. 2.7.1.35 (Plastidal)
   PM + ATP <=> Pyridoxamine phosphate + ADP + H+  (cytosol)
   Genes: sub:SUB0318

7. 1.4.3.5 (Plastidal)
   H2O + O2 + Pyridoxamine phosphate => NH3 + Pyridoxal phosphate + H2O2  (cytosol)
   Genes: stk:STP_1634

8. NAD-dependent threonine 4-phosphate dehydrogenase, EC 1.1.1.262
   NAD + 4-(Phosphonooxy)-threonine <=> 2-Amino-3-oxo-4-phosphonooxybutyrate + NADH + H+  (cytosol)
   Genes: rhj:HZY79_12550

9. rxn05116
   H+ + 2-Amino-3-oxo-4-phosphonooxybutyrate => 3-Amino-2-oxopropyl phosphate + CO2  (cytosol)
   Genes: rhj:HZY79_12550

10. Pyridoxine:oxygen oxidoreductase (deaminating), EC 1.1.3.12, 1.4.3.5
   O2 + Pyridoxol => H2O2 + Pyridoxal  (cytosol)
   Genes: stk:STP_1634

11. Pyridoxamine:oxygen oxidoreductase (deaminating), EC 1.4.3.5
   PM + H2O + O2 => NH3 + H2O2 + Pyridoxal  (cytosol)
   Genes: stk:STP_1634

12. O-Phospho-4-hydroxy-L-threonine phospho-lyase (adding water), EC 4.2.3.1
   H2O + 4-(Phosphonooxy)-threonine => 4-Hydroxy-L-threonine + Phosphate  (cytosol)
   Genes: sub:SUB0065

Genes: bur:Bcep18194_B2855, spib:G8759_09615, sub:SUB0445, sub:SUB0318, rhj:HZY79_12550, stk:STP_1634, sub:SUB0065